Transport, Outer Membrane in Klebsiella pneumoniae subsp. pneumoniae MGH 78578
Subsystem of KpSC_pan-metabolic_model_v1 (kelwyres/KpSC-pan-metabolic-model), a genome-scale metabolic model of Klebsiella pneumoniae subsp. pneumoniae MGH 78578. It holds 34 reactions and 16 genes.
The model file names no subsystems; reactions are grouped by the subsystem or pathway that their identifiers have in BiGG, VMH, KEGG or MetaCyc, so a group may be only a fragment of its pathway.

1. 1,3-propanediol transporter via diffusion (extracellular to periplasm)
   1,3-Propanediol [extracellular space] <-> 1,3-Propanediol [periplasm]

2. 1,4-alpha-D-glucan transport via diffusion (extracellular to periplasm) irreversible, EC 2.4.1.161
   1,4-alpha-D-glucan [extracellular space] -> 1,4-alpha-D-glucan [periplasm]
   Genes: lamB [KPN_04425]

3. Adenosine transport via diffusion (extracellular to periplasm)
   Adenosine [extracellular space] <-> Adenosine [periplasm]
   Genes: tsx [KPN_00363]

4. Adenosylcobalimin transport via ton system (extermal)
   Adenosylcobalamin [extracellular space] + H+ [periplasm] -> Adenosylcobalamin [periplasm] + H+ [cytosol]
   Genes: btuB [KPN_04255] and exbB [KPN_03426] and tonB [KPN_02186] and exbD [KPN_03425]

5. Cobinamide transport via ton system (extermal)
   Cobinamide [extracellular space] + H+ [periplasm] -> Cobinamide [periplasm] + H+ [cytosol]
   Genes: btuB [KPN_04255] and exbB [KPN_03426] and tonB [KPN_02186] and exbD [KPN_03425]

6. Cob(1)alamin transport via ton system (extermal)
   Cob(I)alamin [extracellular space] + H+ [periplasm] -> Cob(I)alamin [periplasm] + H+ [cytosol]
   Genes: btuB [KPN_04255] and exbB [KPN_03426] and tonB [KPN_02186] and exbD [KPN_03425]

7. Copper transport out via proton antiport
   Cu+ [cytosol] + H+ [extracellular space] -> Cu+ [extracellular space] + H+ [cytosol]
   Genes: KPN_04738 and KPN_04736 and KPN_04737 and KPN_04739

8. Deoxyadenosine transport via diffusion (extracellular to periplasm)
   Deoxyadenosine [extracellular space] <-> Deoxyadenosine [periplasm]
   Genes: tsx [KPN_00363]

9. Deoxycytidine transport via diffusion (extracellular to periplasm)
   Deoxycytidine [extracellular space] <-> Deoxycytidine [periplasm]
   Genes: tsx [KPN_00363]

10. Fatty acid (dodecanoate) transport via facilitated irreversible diffusion (extracellular to periplasm)
   Dodecanoate (n-C12:0) [extracellular space] -> Dodecanoate (n-C12:0) [periplasm]
   Genes: fadL [KPN_02726]

11. Deoxyuridine transport via diffusion (extracellular to periplasm)
   Deoxyuridine [extracellular space] <-> Deoxyuridine [periplasm]
   Genes: tsx [KPN_00363]

12. Ferric 2,3-dihydroxybenzoylserine transport via ton system (extracellular)
   Ferric 2,3-dihydroxybenzoylserine [extracellular space] + H+ [periplasm] -> Ferric 2,3-dihydroxybenzoylserine [periplasm] + H+ [cytosol]
   Genes: (exbB [KPN_03426] and cirA [KPN_02593] and tonB [KPN_02186] and exbD [KPN_03425]) or (exbB [KPN_03426] and tonB [KPN_02186] and ybiL [KPN_01250] and exbD [KPN_03425])

13. Fe(III)hydroxamine transport via ton system (extracellular)
   Fe(III)hydroxamate [extracellular space] + H+ [periplasm] -> Fe(III)hydroxamate [periplasm] + H+ [cytosol]
   Genes: exbB [KPN_03426] and tonB [KPN_02186] and exbD [KPN_03425] and fhuA [KPN_00165]

14. Ferrichrome transport via ton system (extracellular)
   Ferrichrome [extracellular space] + H+ [periplasm] -> Ferrichrome [periplasm] + H+ [cytosol]
   Genes: exbB [KPN_03426] and tonB [KPN_02186] and exbD [KPN_03425] and fhuA [KPN_00165]

15. Fe-enterobactin transport via ton system (extracellular)
   Fe-enterobactin [extracellular space] + H+ [periplasm] -> Fe-enterobactin [periplasm] + H+ [cytosol]
   Genes: exbB [KPN_03426] and fepA [KPN_00602] and tonB [KPN_02186] and exbD [KPN_03425]

16. Ferroxamine transport via ton system (extracellular)
   Generic ferrioxamine-Fe-III [extracellular space] + H+ [periplasm] -> Generic ferrioxamine-Fe-III [periplasm] + H+ [cytosol]
   Genes: exbB [KPN_03426] and tonB [KPN_02186] and exbD [KPN_03425] and fhuA [KPN_00165]

17. Glucose transport via diffusion (extracellular to periplasm)
   D-Glucose [extracellular space] -> D-Glucose [periplasm]
   Genes: lamB [KPN_04425]

18. Guanine transport via diffusion (extracellular to periplasm)
   Guanine [extracellular space] <-> Guanine [periplasm]
   Genes: tsx [KPN_00363]

19. Hexadecanoate transport via facilitated irreversible diffusion (extracellular to periplasm)
   Hexadecanoate (n-C16:0) [extracellular space] -> Hexadecanoate (n-C16:0) [periplasm]
   Genes: fadL [KPN_02726]

20. Hexadecenoate transport via facilitated irreversible diffusion (extracellular to periplasm)
   Hexadecenoate (n-C16:1) [extracellular space] -> Hexadecenoate (n-C16:1) [periplasm]
   Genes: fadL [KPN_02726]

21. Inosine transport via diffusion (extracellular to periplasm)
   Inosine [extracellular space] <-> Inosine [periplasm]
   Genes: tsx [KPN_00363]

22. KDO(2)-lipid IV A transport via vector (periplasm to extracellular)
   KDO(2)-lipid IV(A) [periplasm] -> KDO(2)-lipid IV(A) [extracellular space]

23. Maltohexaose transport via diffusion (extracellular to periplasm) irreversible
   Maltohexaose [extracellular space] -> Maltohexaose [periplasm]
   Genes: lamB [KPN_04425]

24. MaltopentaoseMaltotriose transport via diffusion (extracellular to periplasm) irreversible
   Maltopentaose [extracellular space] -> Maltopentaose [periplasm]
   Genes: lamB [KPN_04425]

25. Maltotriose transport via diffusion (extracellular to periplasm) irreversible
   Maltotriose [extracellular space] -> Maltotriose C18H32O16 [periplasm]
   Genes: lamB [KPN_04425]

26. MaltotetraoseMaltotriose transport via diffusion (extracellular to periplasm) irreversible
   Maltotetraose [extracellular space] -> Maltotetraose [periplasm]
   Genes: lamB [KPN_04425]

27. MaltoseMaltotriose transport via diffusion (extracellular to periplasm) irreversible
   Maltose [extracellular space] -> Maltose C12H22O11 [periplasm]
   Genes: lamB [KPN_04425]

28. Octadecanoate transport via facilitated irreversible diffusion (extracellular to periplasm)
   Octadecanoate (n-C18:0) [extracellular space] -> Octadecanoate (n-C18:0) [periplasm]
   Genes: fadL [KPN_02726]

29. Octadecenoate (n-C18:1) transport via facilitated irreversible diffusion (extracellular to periplasm)
   Octadecenoate (n-C18:1) [extracellular space] -> Octadecenoate (n-C18:1) [periplasm]
   Genes: fadL [KPN_02726]

30. Protoheme transport irreversible out via diffusion (periplasm to extracellular)
   Protoheme C34H30FeN4O4 [periplasm] -> Protoheme [extracellular space]

31. Tetradecanoate transport via facilitated irreversible diffusion (extracellular to periplasm)
   Tetradecanoate (n-C14:0) [extracellular space] -> Tetradecanoate (n-C14:0) [periplasm]
   Genes: fadL [KPN_02726]

32. Tetradecenoate transport via facilitated irreversible diffusion (extracellular to periplasm)
   Tetradecenoate (n-C14:1) [extracellular space] -> Tetradecenoate (n-C14:1) [periplasm]
   Genes: fadL [KPN_02726]

33. Uridine transport via diffusion (extracellular to periplasm)
   Uridine [extracellular space] <-> Uridine [periplasm]
   Genes: tsx [KPN_00363]

34. N-acetylneuraminate transport via diffusion (extracellular to periplasm)
   N-Acetylneuraminate [extracellular space] <-> N-Acetylneuraminate [periplasm]
   Genes: FHFOPAFH_01438